148942.549 (emmamglass/Bacterial_Pathogens_GENRE_Database): One carbon pool by folate
Organism: Streptococcus equi subsp. equi
13 reactions and 11 genes.
The model file names no subsystems; reactions are grouped by the subsystem or pathway that their identifiers have in BiGG, VMH, KEGG or MetaCyc, so a group may be only a fragment of its pathway.
Identifiers like lcn:C270_04450 are KEGG genes, often of other species, which seem to stand in for this genome's matching genes.

- 5-Formyltetrahydrofolate + ATP → ADP + Phosphate + 5-10-Methenyltetrahydrofolate in the cytosol. 5-Formyltetrahydrofolate Cyclo-Ligase (EC 6.3.3.2), encoded by lcn:C270_04450 or sez:Sez_0214 or rum:CK1_06990.
- 10-Formyltetrahydrofolate + H+ ⇌ 5-10-Methenyltetrahydrofolate + H2O in the cytosol. Methenyltetrahydrofolate Cyclohydrolase (EC 3.5.4.9), encoded by sezo:SeseC_00742.
- NADPH + 5-10-Methenyltetrahydrofolate ⇌ NADP + 5-10-Methylenetetrahydrofolate in the cytosol. Methylenetetrahydrofolate Dehydrogenase (Nadp+) (EC 1.5.1.5), encoded by sezo:SeseC_00742.
- NAD + 5-Methyltetrahydrofolate ⇌ NADH + H+ + 5-10-Methylenetetrahydrofolate in the cytosol. 5-methyltetrahydrofolate:NAD+ oxidoreductase (EC 1.5.1.20), no gene assigned.
- 2 H+ + Tetrahydrofolate + N-Formyl-GAR ⇌ H2O + 5-10-Methenyltetrahydrofolate + GAR in the cytosol. N2-Formyl-N1-(5-phospho-D-ribosyl)glycinamide formyltransferase (EC 2.1.2.2), encoded by sezo:SeseC_00033.
- Folate + 2 NADPH + 2 H+ ⇌ 2 NADP + Tetrahydrofolate in the cytosol. 5,6,7,8-Tetrahydrofolate:Nadp+ Oxidoreductase (EC 1.5.1.3), encoded by sez:Sez_1077.
- NADP + Tetrahydrofolate ⇌ NADPH + H+ + Dihydrofolate in the cytosol. 5,6,7,8-tetrahydrofolate:NADP+ oxidoreductase (EC 1.5.1.3), encoded by sez:Sez_1077.
- NAD + Dihydrofolate ⇌ NADH + H+ + Folate in the cytosol. Dihydrofolate:NAD+ oxidoreductase (EC 1.5.1.3), encoded by sez:Sez_1077.
- 2 NAD + Tetrahydrofolate ⇌ 2 NADH + 2 H+ + Folate in the cytosol. 5,6,7,8-Tetrahydrofolate:NAD+ oxidoreductase (EC 1.5.1.3), encoded by sez:Sez_1077.
- NADP + Dihydrofolate ⇌ NADPH + H+ + Folate in the cytosol. Dihydrofolate:NADP+ oxidoreductase (EC 1.5.1.3), encoded by sez:Sez_1077.
- NADH + H+ + Dihydrofolate ⇌ NAD + Tetrahydrofolate in the cytosol. 5,6,7,8-Tetrahydrofolate:NAD+ oxidoreductase (EC 1.5.1.3), encoded by sez:Sez_1077.
- L-Methionyl-tRNA + 10-Formyltetrahydrofolate ⇌ N-Formylmethionyl-tRNA + H+ + Tetrahydrofolate in the cytosol. 10-Formyltetrahydrofolate:L-methionyl-tRNA N-formyltransferase (EC 2.1.2.9), encoded by eat:EAT1b_2867 or tmr:Tmar_0918 or seq:SZO_04060.
- ATP + Formate + Tetrahydrofolate ⇌ ADP + Phosphate + 10-Formyltetrahydrofolate in the cytosol. Formate--Tetrahydrofolate Ligase (EC 6.3.4.3), encoded by sez:Sez_0945 or asac:ATHSA_0965.

Genes: sezo:SeseC_00742, lcn:C270_04450, sez:Sez_0214, rum:CK1_06990, sez:Sez_1077, eat:EAT1b_2867, tmr:Tmar_0918, seq:SZO_04060, sez:Sez_0945, asac:ATHSA_0965, sezo:SeseC_00033